cvulgaris_SEED_model (BioSystemsUM/merlinv4_paper): Pantothenate and CoA biosynthesis
Organism: an organism or community that the file does not name
9 reactions and 8 genes.
The model file names no subsystems; reactions are grouped by the subsystem or pathway that their identifiers have in BiGG, VMH, KEGG or MetaCyc, so a group may be only a fragment of its pathway.

1. ATP:dephospho-CoA 3'-phosphotransferase, EC 2.7.1.24
   ATP + Dephospho-CoA => ADP + CoA + H+  (peroxisome_0)
   Genes: genemark_Scaffold_1163-abinit-gene-0.18-mRNA-1

2. 5 10 Methylenetetrahydrofolate 3 methyl 2 oxobutanoate hydroxymethyltransferase, EC 2.1.2.11
   H2O + 3-Methyl-2-oxobutanoate + 5-10-Methylenetetrahydrofolate <=> Tetrahydrofolate + 2-Dehydropantoate  (cytosol_0)
   Genes: maker_Scaffold_188-augustus-gene-0.51-mRNA-1

3. Pantoate NADP plus 2 oxidoreductase, EC 1.1.1.169
   NADP + Pantoate <=> NADPH + H+ + 2-Dehydropantoate  (cytosol_0)
   Genes: unknown gene

4. 5 10 Methylenetetrahydrofolate 3 methyl 2 oxobutanoate hydroxymethyltransferase m0, EC 2.1.2.11
   H2O + 3-Methyl-2-oxobutanoate + 5-10-Methylenetetrahydrofolate <=> Tetrahydrofolate + 2-Dehydropantoate  (mitochondria_0)
   Genes: maker_Scaffold_188-augustus-gene-0.51-mRNA-1

5. ATP:pantothenate 4'-phosphotransferase, EC 2.7.1.33
   ATP + PAN => ADP + H+ + 4-phosphopantothenate  (cytosol_0)
   Genes: maker_Scaffold_352-augustus-gene-0.100-mRNA-1 or maker_Scaffold_45-snap-gene-0.20-mRNA-1

6. 4 Phosphopantothenate L cysteine ligase, EC 6.3.2.5
   CTP + L-Cysteine + 4-phosphopantothenate => PPi + CMP + 2 H+ + (R)-4'-Phosphopantothenoyl-L-cysteine  (cytosol_0)
   Genes: augustus_masked_Scaffold_1048-abinit-gene-0.1-mRNA-1

7. N-[(R)-4'-Phosphopantothenoyl]-L-cysteine carboxy-lyase, EC 4.1.1.36
   H+ + (R)-4'-Phosphopantothenoyl-L-cysteine => CO2 + Phosphopantetheine  (cytosol_0)
   Genes: maker_Scaffold_846-snap-gene-0.144-mRNA-1 or maker_Scaffold_55-augustus-gene-0.62-mRNA-1

8. ATP:pantetheine-4'-phosphate adenylyltransferase, EC 2.7.7.3
   ATP + Phosphopantetheine <=> PPi + Dephospho-CoA  (cytosol_0)
   Genes: maker_Scaffold_78-snap-gene-0.312-mRNA-1

9. ATP:dephospho-CoA 3'-phosphotransferase, EC 2.7.1.24
   ATP + Dephospho-CoA => ADP + CoA + H+  (cytosol_0)
   Genes: genemark_Scaffold_1163-abinit-gene-0.18-mRNA-1